Model Exported from COBRA Toolbox (emilpaulitz/PCM): Valine, leucine and isoleucine biosynthesis
Organism: Arabidopsis thaliana
19 reactions and 43 genes.

reaction | equation | compartment | EC | gene rule | PMID
R00996: L-threonine ammonia-lyase (2-oxobutanoate-forming) | L-Threonine → Ammonia + 2-Oxobutanoate | chloroplast | 4.3.1.19 | LOC121970498 or LOC121975572 | -
R08648: pyruvate:2-oxobutanoate acetaldehydetransferase (decarboxylating) | Pyruvate + 2 H+, proton + 2-Oxobutanoate → CO2, carbon dioxide + (S)-2-Aceto-2-hydroxybutanoate | chloroplast | 2.2.1.6 | LOC121967517 or LOC122052747 | -
R05069: (S)-2-Aceto-2-hydroxybutanoate:NADP+ oxidoreductase (isomerizing) | (S)-2-Aceto-2-hydroxybutanoate ⇌ (R)-3-Hydroxy-3-methyl-2-oxopentanoate | chloroplast | 1.1.1.86 | LOC121972266 or LOC122008832 or LOC122015082 or LOC122031146 or lcl_NC_055986.1_prot_XP_042379892.1_2843 or lcl_NC_055987.1_prot_XP_042446175.1_2811 or lcl_NC_056000.1_prot_XP_042420630.1_3023 or lcl_NC_056001.1_prot_XP_042427693.1_3233 | -
R05068: (R)-2,3-Dihydroxy-3-methylpentanoate:NADP+ oxidoreductase (isomerizing) | Nicotinamide adenine dinucleotide phosphate + (R)-2,3-Dihydroxy-3-methylpentanoate ⇌ Nicotinamide adenine dinucleotide phosphate - reduced + H+, proton + (R)-3-Hydroxy-3-methyl-2-oxopentanoate | chloroplast | 1.1.1.86 | LOC121972266 or LOC122008832 or LOC122015082 or LOC122031146 or lcl_NC_055986.1_prot_XP_042379892.1_2843 or lcl_NC_055987.1_prot_XP_042446175.1_2811 or lcl_NC_056000.1_prot_XP_042420630.1_3023 or lcl_NC_056001.1_prot_XP_042427693.1_3233 | -
R02199: L-Isoleucine:2-oxoglutarate aminotransferase | alpha-Ketoglutarate, 2-Oxoglutarate + H+, proton + L-Isoleucine ⇌ Glutamate + (S)-3-Methyl-2-oxopentanoic acid | chloroplast | 2.6.1.42 | LOC122046256 | -
R01090: L-Leucine:2-oxoglutarate aminotransferase | alpha-Ketoglutarate, 2-Oxoglutarate + L-Leucine ⇌ Glutamate + 4-Methyl-2-oxopentanoate | chloroplast | 2.6.1.42 | LOC122046256 | -
R01214: L-Valine:2-oxoglutarate aminotransferase | alpha-Ketoglutarate, 2-Oxoglutarate + L-Valine ⇌ Glutamate + 3-Methyl-2-oxobutanoate | chloroplast | 2.6.1.42 | LOC122046256 | -
R01213: acetyl-CoA:3-methyl-2-oxobutanoate C-acetyltransferase (thioester-hydrolysing, carboxymethyl-forming); | H2O, water + [FA0705] CoA 2:0 [Acetyl coenzyme A] + 3-Methyl-2-oxobutanoate → Coenzyme A + H+, proton + alpha-Isopropylmalate | chloroplast | 2.3.3.13 | LOC122001584 or LOC122005886 or LOC122037408 | -
R03968: 2-Isopropylmalate hydro-lyase | 2 H+, proton + alpha-Isopropylmalate ⇌ H2O, water + 2-Isopropylmaleate | chloroplast | 4.2.1.33 | AT2G43090 [At2g43090] and (lcl_NC_055994.1_prot_XP_042388189.1_610 or lcl_NC_055995.1_prot_XP_042392943.1_740) | -
R04001: 3-Isopropylmalate hydro-lyase | 2 H+, proton + (2R,3S)-3-Isopropylmalate ⇌ H2O, water + 2-Isopropylmaleate | chloroplast | 4.2.1.33 | AT2G43090 [At2g43090] and (lcl_NC_055994.1_prot_XP_042388189.1_610 or lcl_NC_055995.1_prot_XP_042392943.1_740) | -
R04441: (R)-2,3-Dihydroxy-3-methylbutanoate hydro-lyase | (R)-2,3-dihydroxy-3-methylbutanoate ⇌ H2O, water + 3-Methyl-2-oxobutanoate | chloroplast | 4.2.1.9 | LOC121969872 or LOC121974979 or lcl_NC_055992.1_prot_XP_042376094.1_1343 or lcl_NC_055993.1_prot_XP_042382229.1_1267 | -
R03898: 2-methylmaleate hydratase; | H2O, water + 2-Methylmaleate → D-erythro-3-Methylmalate | chloroplast | 4.2.1.35 | GRMZM5G840002_T02.CDS or GRMZM2G370852_T03.CDS or GRMZM2G010044_T01.CDS or GRMZM2G370852_T01.CDS or GRMZM5G840002_T03.CDS or GRMZM5G840002_T01.CDS | -
R00994: (2R,3S)-3-methylmalate:NAD+ oxidoreductase | Nicotinamide adenine dinucleotide - reduced + CO2, carbon dioxide + 2 H+, proton + 2-Oxobutanoate ⇌ Nicotinamide adenine dinucleotide + D-erythro-3-Methylmalate | chloroplast | 1.1.1.85 | IMD1 [At5g14200] or IMD3 [At1g31180] or IMD2 [At1g80560] | -
R07399: rxn05109 | H2O, water + Pyruvate + [FA0705] CoA 2:0 [Acetyl coenzyme A] + H+, proton → Coenzyme A + (R)-2-Methylmalate | chloroplast | 2.3.3.21 | unknown gene | -
R03896: (R)-2-methylmalate hydro-lyase (2-methylmaleate-forming) | (R)-2-Methylmalate → H2O, water + 2-Methylmaleate | chloroplast | 4.2.1.35 | GRMZM5G840002_T02.CDS or GRMZM2G010044_T03.CDS or GRMZM2G370852_T01.CDS or GRMZM2G010044_T02.CDS or GRMZM2G370852_T03.CDS or GRMZM2G010044_T01.CDS or GRMZM2G010044_T04.CDS or GRMZM5G840002_T03.CDS or GRMZM5G840002_T01.CDS | -
R04426: (2R,3S)-3-isopropylmalate:NAD+ oxidoreductase | Nicotinamide adenine dinucleotide + H+, proton + (2R,3S)-3-Isopropylmalate → Nicotinamide adenine dinucleotide - reduced + (2S)-2-Isopropyl-3-oxosuccinate | chloroplast | 1.1.1.85 | LOC121967870 or LOC121969309 or LOC122053117 or lcl_NC_055990.1_prot_XP_042470934.1_3854 or lcl_NC_055991.1_prot_XP_042374295.1_4084 or lcl_NC_055992.1_prot_XP_042375265.1_312 or lcl_NC_055993.1_prot_XP_042381417.1_258 or lcl_NC_055993.1_prot_XP_042381418.1_257 | -
R01652: 2-Oxo-4-methyl-3-carboxypentanoate decarboxylation | (2S)-2-Isopropyl-3-oxosuccinate → CO2, carbon dioxide + H+, proton + 4-Methyl-2-oxopentanoate | chloroplast | 1.1.1.85 | LOC121967870 or LOC121969309 or LOC122053117 or lcl_NC_055990.1_prot_XP_042470934.1_3854 or lcl_NC_055991.1_prot_XP_042374295.1_4084 or lcl_NC_055992.1_prot_XP_042375265.1_312 or lcl_NC_055993.1_prot_XP_042381417.1_258 or lcl_NC_055993.1_prot_XP_042381418.1_257 | -
R04440: (R)-2,3-Dihydroxy-3-methylbutanoate:NADP+ oxidoreductase (isomerizing) | Nicotinamide adenine dinucleotide phosphate + (R)-2,3-dihydroxy-3-methylbutanoate ⇌ Nicotinamide adenine dinucleotide phosphate - reduced + H+, proton + 3-Hydroxy-3-methyl-2-oxobutanoic acid | chloroplast | 1.1.1.86 | LOC121972266 or LOC122008832 or LOC122015082 or LOC122031146 or lcl_NC_055986.1_prot_XP_042379892.1_2843 or lcl_NC_055987.1_prot_XP_042446175.1_2811 or lcl_NC_056000.1_prot_XP_042420630.1_3023 or lcl_NC_056001.1_prot_XP_042427693.1_3233 | -
R05070: (R)-2,3-Dihydroxy-3-methylpentanoate hydro-lyase | (R)-2,3-Dihydroxy-3-methylpentanoate → H2O, water + (S)-3-Methyl-2-oxopentanoic acid | chloroplast | 4.2.1.9 | LOC121969872 or LOC121974979 or lcl_NC_055992.1_prot_XP_042376094.1_1343 or lcl_NC_055993.1_prot_XP_042382229.1_1267 | -

Genes: LOC121970498, LOC121975572, LOC122046256, LOC122001584, LOC122005886, LOC122037408, LOC121967870, LOC121969309, LOC122053117, lcl_NC_055990.1_prot_XP_042470934.1_3854, lcl_NC_055991.1_prot_XP_042374295.1_4084, lcl_NC_055992.1_prot_XP_042375265.1_312, lcl_NC_055993.1_prot_XP_042381417.1_258, lcl_NC_055993.1_prot_XP_042381418.1_257, AT2G43090, lcl_NC_055994.1_prot_XP_042388189.1_610, lcl_NC_055995.1_prot_XP_042392943.1_740, LOC121972266, LOC122008832, LOC122015082, LOC122031146, lcl_NC_055986.1_prot_XP_042379892.1_2843, lcl_NC_055987.1_prot_XP_042446175.1_2811, lcl_NC_056000.1_prot_XP_042420630.1_3023, lcl_NC_056001.1_prot_XP_042427693.1_3233, LOC121969872, LOC121974979, lcl_NC_055992.1_prot_XP_042376094.1_1343, lcl_NC_055993.1_prot_XP_042382229.1_1267, LOC121967517, LOC122052747, IMD1, IMD3, IMD2, GRMZM5G840002_T02.CDS, GRMZM2G010044_T03.CDS, GRMZM2G370852_T01.CDS, GRMZM2G010044_T02.CDS, GRMZM2G370852_T03.CDS, GRMZM2G010044_T01.CDS, GRMZM2G010044_T04.CDS, GRMZM5G840002_T03.CDS, GRMZM5G840002_T01.CDS